blankName (saracardoso/Metabolic_Models): Serotonin and melatonin biosynthesis
Organism: Homo sapiens
13 reactions and 29 genes.

- O2 + tetrahydrobiopterin + tryptophan -> 4alpha-hydroxytetrahydrobiopterin + 5-hydroxy-L-tryptophan in the cytosol. MAR04537 (EC 1.14.16.4), encoded by TPH1 or TPH2. KEGG R07213; MetaNetX MNXR107187.
- 5-hydroxy-L-tryptophan + H+ -> CO2 + serotonin in the cytosol. MAR04545 (EC 4.1.1.28), encoded by DDC. PMID 11513473. Rhea 18534, 18533; KEGG R02701; MetaNetX MNXR107676, MNXR95078.
- acetyl-CoA + serotonin -> CoA + H+ + N-acetyl-serotonin in the cytosol. MAR04546 (EC 2.3.1.87), encoded by AANAT. KEGG R02911.
- N-acetyl-serotonin + SAM -> H+ + melatonin + SAH in the cytosol. MAR04547 (EC 2.1.1.4), encoded by ASMT. KEGG R03130.
- 6-hydroxymelatonin + H+ <-> hydroxide + melatonin in the cytosol. MAR04548 (EC 1.14.14.1), encoded by CYP1B1 or CYP1A1 or CYP1A2. PMID 12044950. KEGG R03629; MetaNetX MNXR103669, MNXR108309.
- hydroxide + melatonin -> melatonin radical in the cytosol. MAR04552, no gene assigned. PMID 12044950. Closed in the default model.
- melatonin + O2 -> formyl-N-acetyl-5-methoxykynurenamine in the cytosol. MAR04550 (EC 1.13.11.52), encoded by IDO1 or IDO2. PMID 12044950, 12044950. KEGG R03628; MetaNetX MNXR101457, MNXR108308. Closed in the default model.
- H2O + O2 + serotonin -> 5-hydroxyindoleacetaldehyde + H+ + H2O2 + NH3 in the cytosol. MAR04558 (EC 1.4.3.4), encoded by MAOB or MAOA. KEGG R02908; MetaNetX MNXR95082. Closed in the default model.
- 5-hydroxyindoleacetaldehyde + H2O + NAD+ -> 5-hydroxyindoleacetate + 2 H+ + NADH in the cytosol. MAR04559 (EC 1.2.1.3), encoded by ALDH3A2 or ALDH2 or ALDH1B1 or ALDH9A1 or ALDH7A1. PMID 8155713, 8605195. KEGG R04903; MetaNetX MNXR109205, MNXR95081. Closed in the default model.
- 5-hydroxyindoleacetaldehyde + H2O + O2 -> 5-hydroxyindoleacetate + H+ + H2O2 in the cytosol. MAR04560 (EC 1.2.3.1), encoded by AOX1. PMID 11569919, 16143537. KEGG R04904; MetaNetX MNXR109206, MNXR95080.
- 5-hydroxyindoleacetaldehyde + H+ + NADPH <-> 5-hydroxytryptophol + NADP+ in the cytosol. MAR04561 (EC 1.1.1.1), encoded by ADHFE1 or ADH6 or ADH1A or ADH7 or ADH1B or ADH5 or ADH4 or ADH1C. PMID 10336614, 10336614, 10336614. MetaNetX MNXR103537.
- 5-hydroxytryptophol + SAM -> 5-methoxytryptophol + H+ + SAH in the cytosol. MAR04563 (EC 2.1.1.6), encoded by COMT or LRRC51 or TOMT. PMID 7743212, 11821057. MetaNetX MNXR103698.
- cyclic-3-hydroxymelatonin + H2O -> hydroxide + melatonin radical in the cytosol. MAR04553, no gene assigned. PMID 12044950. Closed in the default model.

Genes: TPH1, TPH2, DDC, AANAT, ASMT, CYP1B1, CYP1A1, CYP1A2, IDO1, IDO2, MAOB, MAOA, ALDH3A2, ALDH2, ALDH1B1, ALDH9A1, ALDH7A1, AOX1, ADHFE1, ADH6, ADH1A, ADH7, ADH1B, ADH5, ADH4, ADH1C, COMT, LRRC51, TOMT